SRR9220299.asm1 (Gibbons-Lab/2021_microbiome_course_data): Exchange and demand reactions
Organism: an organism or community that the file does not name
227 reactions.

Boundary reactions, cytosol, leaves the system: 2-Octaprenyl-6-hydroxyphenol; P-Cresol; Lipoate (protein bound); (2R,4S)-2-methyl-2,3,3,4-tetrahydroxytetrahydrofuran.
Boundary reactions, extracellular space, both ways: (S)-Propane-1,2-diol; 2,5-diketo-D-gluconate; 2-Aminoethylphosphonate; 2-Dehydro-D-gluconate; N 2 methyl 3 5 dinitrophenyl 4 methyl 3 5 dinitroaniline; 2 methylpropanoic acid; 2-Phosphoglycolate; N N bis 3 5 dinitrotolyl amine; 3 methylbutanoic acid; 4-Aminobutanoate; 4-Amino-5-hydroxymethyl-2-methylpyrimidine; 4-Hydroxy-benzyl alcohol; 4-Hydroxybenzoate; Trans 4 Hydroxy L proline; 5'-deoxyribose; L-alanine-L-glutamate; Alpha L Arabinan; L-Cysteate; 3 hydroxy 5Z 8Z tetradecedienic acid; L Arabinitol; Acetoacetate; Acetaldehyde; N-Acetyl-D-glucosamine; N-Acetyl-D-mannosamine; N-Acetylneuraminate; R Acetoin; Acetamide; Adenine; 2-Oxoglutarate; Beta-Alanine; Ala L asp L; Ala L glu L; D-Alanine; L-Alanine; N-Acetyl-D-glucosamine(anhydrous)N-Acetylmuramic acid; L-Arabinose; Alpha-L-Arabinan (3 subunits); Arbutin 6-phosphate; Arbutin; L-Arginine; L-Ascorbate; L-Asparagine; Arsenite; L-Aspartate; Biotin; Benzoate; Benzaldehyde; Benzyl alcohol; Calcium; Cellobiose; Cys Gly; Choline; N,N'-diacetylchitobiose; Citrate; Chloride; CO2; Carbon monoxide; Coenzyme A; Co2+; Coniferol; Creatine cytosol; L-Carnitine; Creatinine; Copper; L-Cysteine; Decanoate (n-C10:0); Dextrin; Deoxyribose; 1-deoxy-D-xylulose; Enterochelin; Ethanolamine; Fe2+; Iron (Fe3+); Fe(III)dicitrate; Ferrypyoverdine P putida KT2440 specific; Fe-enterobactin; Ferulate; Folate; N-Formimidoyl-L-glutamate; D-Fructose; L-fuculose; Sn-Glycero-3-phosphocholine; Sn-Glycero-3-phosphoethanolamine; Glycerophosphoglycerol; Sn-Glycero-3-phospho-1-inositol; Glycerophosphoserine; Beta D-Galactose; D-Galactose; Galactitol; D-Glucosamine; Glycolaldehyde; D-Glucose; Alpha D-glucose; D-Glucarate; L-Glutamine; L-Glutamate; Beta-1,3/1,4-glucan (Barley, n=4, Glc beta1->3,4 Glc); Beta-1,3/1,4-glucan (Barley, n=6, Glc beta1->3,4 Glc); Gly asn L; Gly asp L; Glycine; Gly glu L; Gly pro L C7H12N2O3; D-Glyceraldehyde; Glycine betaine; Glycerol 3-phosphate; Glycerol; Glycolate; Reduced glutathione; Guanine; H2O; Hydrogen sulfide; H+; Bicarbonate; Hexanesulfonate; L-Histidine; L-Homoserine; Hexanoate (n-C6:0); Hypoxanthine; Isobutanol; Isocitrate; L-Isoleucine; Indole 3 acetate; Myo-Inositol; Inosine; Iron bound extracellular staphyloferrin A; Iron bound extracellular staphyloferrin B; Potassium; Lactose; L-Leucine; Lipoate; Laminaribiose; L-Lysine; D-Malate; L-Malate; Maltose; Maltoheptaose; Maltohexaose; Maltotriose; Maltotetraose; D-Mannose; Mannobiose (beta-1,4); Mannotriose (beta-1,4); Melibiose; Methanol; Met L ala L C8H16N2O3S; D-Methionine; L-Methionine; 1-O-methyl-Beta-D-glucuronate; L methionine R oxide.
Boundary reactions, extracellular space, both ways: L Methionine S oxide; L-methionine-R-sulfoxide; L-Methionine Sulfoxide; Magnesium; S-Methyl-L-methionine; Manganese; D-Mannitol; Molybdate; Methanesulfonate; Nicotinamide; Ammonium; Nitrite; Nitrate; O2; Octanoate (n-C8:0); Ornithine; Oxalate; Phenylacetaldehyde; Phenylethyl alcohol; Phenethylamine; L-Phenylalanine; Protoheme; Phosphate; Propionate (n-C3:0); Propanoyl phosphate; Diphosphate; L-Proline; Proline-histidine-glutamine tripeptide; Putrescine; Pyoverdine P putida specific; Raffinose; D-Ribose; Riboflavin C17H20N4O6; L-Rhamnose; Sulfur; Salmochelin-S4; Salmochelin-S4-Fe-III; D-Sorbitol; Selenate; D-Serine; L-Serine; Serine-glutamine-glycine tripeptide; Shikimate; Selenite; Sulfite; Sulfate; Spermidine; Staphyloferrin A; Staphyloferrin B; Succinate; Sucrose; L-tartrate; Taurine; Tetrathionate; Thiamin; L-Threonine; 2 4 6 Trinitrotoluene; Trehalose; L-Tryptophan; Thiosulfate; L-Tyrosine; Undecaprenyl diphosphate; Undecaprenyl phosphate; Uracil; Urate; Urea; L-Valine; Xanthine; Xylotriose; D-Xylose; Xylan (4 backbone units, 1 glcur side chain); Xylobiose; Zinc.